AGORA2 Staphylococcus aureus subsp aureus 71193: Galactose metabolism
Organism: Staphylococcus aureus subsp aureus 71193
9 reactions and 6 genes.

- H2O + Lactose 6-phosphate ⇌ 6-Phospho-D-galactose + D-glucose in the cytosol. 6-phospho-beta-galactosidase (EC 3.2.1.85), no gene assigned.
- H2O + Lactose 6-phosphate ⇌ 6-Phospho-D-galactose + beta D-glucose in the cytosol. 6-phospho-beta-galactosidase (EC 3.2.1.85), encoded by ST398NM01_RS10845.
- 6-Phospho-D-galactose ⇌ D-Tagatose 6-phosphate in the cytosol. galactose-6-phosphate isomerase (EC 5.3.1.26), no gene assigned.
- Galactitol 1-phosphate + NAD+ ⇌ H+ + NADH + D-Tagatose 6-phosphate in the cytosol. Galactitol-1-phosphate dehydrogenase (EC 1.1.1.251), encoded by ST398NM01_RS01000.
- ATP + D-Galactose → ADP + D-galactopyranose 1-phosphate + H+ in the cytosol. Galactokinase (EC 2.7.1.6), no gene assigned.
- D-galactopyranose 1-phosphate + UDPglucose ⇌ D-Glucose 1-phosphate + UDP-D-galactose(2-) in the cytosol. UDPglucose-Hexose-1-Phosphate Uridylyltransferase (EC 2.7.7.12), no gene assigned.
- D-Glucose 1-phosphate + H+ + UTP ⇌ Diphosphate + UDPglucose in the cytosol. UTP-Glucose-1-Phosphate Uridylyltransferase (EC 2.7.7.9), encoded by ST398NM01_RS12460.
- UDPglucose ⇌ UDP-D-galactose(2-) in the cytosol. UDPglucose 4-Epimerase (EC 5.1.3.2), encoded by ST398NM01_RS00580 or ST398NM01_RS00405.
- D-Tagatose 1,6-biphosphate ⇌ Dihydroxyacetone phosphate + Glyceraldehyde 3-phosphate in the cytosol. Tagatose-bisphosphate aldolase (EC 4.1.2.40), encoded by ST398NM01_RS10860.